iSynCJ816 (SBRG/bigg_models_data): Folate Metabolism
Organism: Synechocystis sp. PCC 6803
12 reactions and 10 genes.
The model file names no subsystems; reactions are grouped by the subsystem or pathway that their identifiers have in BiGG, VMH, KEGG or MetaCyc, so a group may be only a fragment of its pathway.

- 2 H+ + 5,10-Methylenetetrahydrofolate + NADH => 5-Methyltetrahydrofolate + NAD+ in the cytosol. methylenetetrahydrofolate reductase (NADPH) (EC 1.5.1.20), encoded by slr2141.
- Glycolaldehyde + H2O + NAD+ => Glycolate + 2 H+ + NADH in the cytosol. Glycolaldehyde dehydrogenase (EC 1.2.1.21), encoded by slr0091.
- 2-Amino-4-hydroxy-6-hydroxymethyl-7,8-dihydropteridine + ATP => 2-Amino-7,8-dihydro-4-hydroxy-6-(diphosphooxymethyl)pteridine + AMP + H+ in the cytosol. 2-amino-4-hydroxy-6-hydroxymethyldihydropteridine diphosphokinase, encoded by slr1093.
- 2-Amino-7,8-dihydro-4-hydroxy-6-(diphosphooxymethyl)pteridine + 4-Aminobenzoate => Dihydropteroate + Diphosphate in the cytosol. dihydropteroate synthase (EC 2.5.1.15), encoded by slr2026.
- 5,10-Methylenetetrahydrofolate + NADP+ => 5,10-Methenyltetrahydrofolate + NADPH in the cytosol. methylenetetrahydrofolate dehydrogenase (NADP) (EC 1.5.1.5), encoded by sll0753.
- H2O + 5,10-Methenyltetrahydrofolate <=> 10-Formyltetrahydrofolate + H+ in the cytosol. methenyltetrahydrofolate cyclohydrolase (EC 1.5.1.15, 3.5.4.9), encoded by sll0753.
- 10-Formyltetrahydrofolate + H2O => Formate + H+ + Tetrahydrofolate in the cytosol. formyltetrahydrofolate deformylase (EC 3.5.1.10), encoded by sll0070.
- ATP + Formate + Tetrahydrofolate => 10-Formyltetrahydrofolate + ADP + Orthophosphate in the cytosol. formate-tetrahydrofolate ligase (EC 6.3.4.3), no gene assigned.
- ATP + L-Glutamate + Tetrahydrofolate <=> ADP + H+ + Orthophosphate + Tetrahydrofolyl-[Glu](2) in the cytosol. Tetrahydrofolate L-glutamate gamma-ligase (ADP-forming) (EC 6.3.2.17), encoded by sll1612.
- Folinic acid + H+ <=> H2O + 5,10-Methenyltetrahydrofolate in the cytosol. aminomethyltransferase, encoded by sll0171.
- Folinic acid + ATP => ADP + 5,10-Methenyltetrahydrofolate + Orthophosphate in the cytosol. 5-formyltetrahydrofolate cyclo-ligase (EC 6.3.3.2), encoded by sll1643.
- 5,10-Methylenetetrahydrofolate + NAD+ => 5,10-Methenyltetrahydrofolate + NADH in the cytosol. methylenetetrahydrofolate dehydrogenase (NAD) (EC 1.5.1.15), encoded by sll0330.